Vitamin B6 metabolism in an organism or community that the file does not name
Subsystem of S53_minglc_871_04-11-2021 (andreas-wagner-uzh/community-assembly-2022), a genome-scale metabolic model of an organism or community that the file does not name. It holds 6 reactions.
The model file names no subsystems; reactions are grouped by the subsystem or pathway that their identifiers have in BiGG, VMH, KEGG or MetaCyc, so a group may be only a fragment of its pathway.

reaction | equation | compartment | EC | gene rule | PMID
pyridoxamine:2-oxoglutarate aminotransferase | 2-Oxoglutarate + pydam <-> glu-D + pydx | cytosol | - | - | -
Pyridoxine:oxygen oxidoreductase (deaminating) | O2 + pydxn <-> H2O2 + pydx | cytosol | - | - | -
Pyridoxamine:oxaloacetate aminotransferase | Oxaloacetate + pydam <-> L-Aspartate + pydx | cytosol | - | - | -
Pyridoxamine:pyruvate aminotransferase | Pyruvate + pydam <-> L-Alanine + pydx | cytosol | - | - | -
NAD-dependent threonine 4-phosphate dehydrogenase | NAD + 4-(Phosphonooxy)-threonine -> NADH + H+ + 2-Amino-3-oxo-4-phosphonooxybutyrate | cytosol | - | - | -
Pyridoxamine-5'-phosphate:oxygen oxidoreductase (deaminating) | H2O + O2 + pyam5p -> NH3 + Pyridoxal phosphate + H2O2 | cytosol | - | - | -